Ochrobactrum_A_rhizosphaerae_MAG_01_testmultiplegenomes (TheMEMOLab/SalmonMicrobialGenomeAtlas_SMGA): ROS detoxification
Organism: an organism or community that the file does not name
3 reactions and 4 genes.

1. Superoxide Dismutase (SPODM), EC 1.15.1.1
   2 proton + 2 superoxide → Hydrogen peroxide + O2  (cytosol)
   Genes: Ochrobactrum_A_rhizosphaerae_MAG_01__testmultiplegenomes.RAST.CDS.645 or Ochrobactrum_A_rhizosphaerae_MAG_01__testmultiplegenomes.RAST.CDS.1183

2. hydrogen peroxide reductase (thioredoxin) (THIORDXi), EC 1.11.1.15, 1.11.1.16
   Hydrogen peroxide + Reduced thioredoxin → 2 Water + Oxidized thioredoxin  (cytosol)
   Genes: Ochrobactrum_A_rhizosphaerae_MAG_01__testmultiplegenomes.RAST.CDS.2275

3. Hydrogen-Peroxide:Hydrogen-Peroxide Oxidoreductase Ec:1.11.1.6 (r0010)
   2 Hydrogen peroxide → 2 Water + O2  (cytosol)
   Genes: Ochrobactrum_A_rhizosphaerae_MAG_01__testmultiplegenomes.RAST.CDS.3815